One subsystem of AGORA2 Escherichia coli O104 H4 str Ec12 0466, a genome-scale metabolic model of Escherichia coli O104 H4 str Ec12 0466, version 2.01: 13 reactions and 13 genes.

reaction | equation | compartment | EC | gene rule | PMID
adenylsuccinate lyase | N6-(1,2-Dicarboxyethyl)-AMP ⇌ AMP + Fumarate | cytosol | 4.3.2.2 | (AK818_RS25760 or WP_000423729.1) or (AK818_RS25760 or WP_000423729.1) | -
adenylosuccinate lyase | (S)-2-[5-Amino-1-(5-phospho-D-ribosyl)imidazole-4-carboxamido]succinate ⇌ 5-Amino-1-(5-Phospho-D-ribosyl)imidazole-4-carboxamide + Fumarate | cytosol | 4.3.2.2 | (AK818_RS25760 or WP_000423729.1) or (AK818_RS25760 or WP_000423729.1) | -
Phosphoribosylaminoimidazolecarboxamide Formyltransferase | 10-Formyltetrahydrofolate + 5-Amino-1-(5-Phospho-D-ribosyl)imidazole-4-carboxamide ⇌ 5-Formamido-1-(5-phospho-D-ribosyl)imidazole-4-carboxamide + 5,6,7,8-Tetrahydrofolate | cytosol | 2.1.2.3 | 1240779.3.3290_12.peg | -
IMP Cyclohydrolase | H2O + IMP ⇌ 5-Formamido-1-(5-phospho-D-ribosyl)imidazole-4-carboxamide | cytosol | 2.1.2.3, 3.5.4.10 | 1240779.3.3290_12.peg | -
Glutamine Phosphoribosyldiphosphate Amidotransferase | L-glutamine + H2O + 5-Phospho-alpha-D-ribose 1-diphosphate → L-glutamate + Diphosphate + 5-Phospho-beta-D-ribosylamine | cytosol | 2.4.2.14 | 1240779.3.1317.peg | -
phosphoribosylglycinamide synthetase | ATP + Glycine + 5-Phospho-beta-D-ribosylamine → ADP + N1-(5-Phospho-D-ribosyl)glycinamide + H+ + phosphate | cytosol | 6.3.4.13 | 1240779.3.3289.peg | -
phosphoribosylglycinamide formyltransferase, irreversible | 10-Formyltetrahydrofolate + N1-(5-Phospho-D-ribosyl)glycinamide → N2-Formyl-N1-(5-phospho-D-ribosyl)glycinamide + H+ + 5,6,7,8-Tetrahydrofolate | cytosol | 2.1.2.2 | 1240779.3.1522_3.peg or 1240779.3.747_4.peg | -
Phosphoribosylformylglycinamidine Synthase | ATP + N2-Formyl-N1-(5-phospho-D-ribosyl)glycinamide + L-glutamine + H2O → ADP + 2-(Formamido)-N1-(5-phospho-D-ribosyl)acetamidine + L-glutamate + H+ + phosphate | cytosol | 6.3.5.3 | 1240779.3.1583_5_6.peg or 1240779.3.1583_5_6.peg | -
phosphoribosylaminoimidazole synthase | ATP + 2-(Formamido)-N1-(5-phospho-D-ribosyl)acetamidine → ADP + 5-amino-1-(5-phospho-D-ribosyl)imidazole + 2 H+ + phosphate | cytosol | 6.3.3.1 | 1240779.3.1521_8.peg | -
Phosphoribosylaminoimidazole carboxylase | 5-amino-1-(5-phospho-D-ribosyl)imidazole + ATP + Bicarbonate → 5-amino-1-(5-phospho-D-ribosyl)imidazole-4-carboxylate + ADP + H+ + phosphate | cytosol | 4.1.1.21 | 1240779.3.4341_9.peg | -
phosphoribosylaminoimidazolesuccinocarboxamide synthase | 5-amino-1-(5-phospho-D-ribosyl)imidazole-4-carboxylate + L-aspartate + ATP → (S)-2-[5-Amino-1-(5-phospho-D-ribosyl)imidazole-4-carboxamido]succinate + ADP + H+ + phosphate | cytosol | 6.3.2.6 | 1240779.3.1495_10.peg | -
GAR transformylase-T | ATP + Formate + N1-(5-Phospho-D-ribosyl)glycinamide → ADP + N2-Formyl-N1-(5-phospho-D-ribosyl)glycinamide + H+ + phosphate | cytosol | 2.1.2.- | AK818_RS03790 | -
Insosine Kinase | ATP + Inosine → ADP + H+ + IMP | cytosol | 2.7.1.73 | AK818_RS21405 | -

Genes: AK818_RS25760, WP_000423729.1, 1240779.3.3290_12.peg, 1240779.3.4341_9.peg, 1240779.3.1522_3.peg, 1240779.3.747_4.peg, AK818_RS03790, 1240779.3.1317.peg, AK818_RS21405, 1240779.3.3289.peg, 1240779.3.1521_8.peg, 1240779.3.1495_10.peg, 1240779.3.1583_5_6.peg

Subsystem: Purine synthesis